Cardiolipin Biosynthesis CL(a-13:0/i-12:0/a-17:0/a-15:0) (SMP0045313, PW046219)

Organism: Homo sapiens
Category: Disease

Summary
Cardiolipin (CL) is an important component of the inner mitochondrial membrane where it constitutes about 20% of the total lipid composition. It is essential for the optimal function of numerous enzymes that are involved in mitochondrial energy metabolism. (Wikipedia) Cardiolipin biosynthesis occurs mainly in the mitochondria, but there also exists an alternative synthesis route for CDP-diacylglycerol that takes place in the endoplasmic reticulum. This second route may supplement this pathway. All membrane-localized enzymes are coloured dark green in the image. First, dihydroxyacetone phosphate (or glycerone phosphate) from glycolysis is used by the cytosolic enzyme glycerol-3-phosphate dehydrogenase [NAD(+)] to synthesize sn-glycerol 3-phosphate. Second, the mitochondrial outer membrane enzyme glycerol-3-phosphate acyltransferase esterifies an acyl-group to the sn-1 position of sn-glycerol 3-phosphate to form 1-acyl-sn-glycerol 3-phosphate (lysophosphatidic acid or LPA). Third, the enzyme 1-acyl-sn-glycerol-3-phosphate acyltransferase converts LPA into phosphatidic acid (PA or 1,2-diacyl-sn-glycerol 3-phosphate) by esterifying an acyl-group to the sn-2 position of the glycerol backbone. PA is then transferred to the inner mitochondrial membrane to continue cardiolipin synthesis. Fourth, magnesium-dependent phosphatidate cytidylyltransferase catalyzes the conversion of PA into CDP-diacylglycerol. Fifth, CDP-diacylglycerol--glycerol-3-phosphate 3-phosphatidyltransferase synthesizes phosphatidylglycerophosphate (PGP). Sixth, phosphatidylglycerophosphatase and protein-tyrosine phosphatase dephosphorylates PGP to form phosphatidylglycerol (PG). Last, cardiolipin synthase catalyzes the synthesis of cardiolipin by transferring a phosphatidyl group from a second CDP-diacylglycerol to PG. It requires a divalent metal cation cofactor. Newly synthesized cardiolipins undergo remodeling, a process carried out by the enzyme tafazzin. A mutated tafazzin gene disrupts this post-synthetic remodeling and causes Barth syndrome (BTHS), an X-linked human disease (PMID: 16973164). BTHS patients seem to lack acyl specificity and consequently, many potential cardiolipin species can exist (PMID: 16226238).

Proteins
Phosphatidate cytidylyltransferase 2 (CDS2, O95674); Cardiolipin synthase (CRLS1, Q9UJA2); CDP-diacylglycerol--glycerol-3-phosphate 3-phosphatidyltransferase, mitochondrial (PGS1, Q32NB8); Glycerol-3-phosphate acyltransferase 1, mitochondrial (GPAM, Q9HCL2); Glycerol-3-phosphate dehydrogenase [NAD(+)], cytoplasmic (GPD1, P21695); Phosphatidylglycerophosphatase and protein-tyrosine phosphatase 1 (PTPMT1, Q8WUK0); 1-acyl-sn-glycerol-3-phosphate acyltransferase epsilon (AGPAT5, Q9NUQ2)

Metabolites
Anteisotridecanoyl-CoA; CDP-DG(a-13:0/i-12:0); CDP-DG(a-17:0/a-15:0); CL(a-13:0/i-12:0/a-17:0/a-15:0); Coenzyme A; Cytidine monophosphate; Cytidine triphosphate; Dihydroxyacetone phosphate; Glycerol 3-phosphate; Hydrogen Ion; Isododecanoyl-CoA; LPA(a-13:0/0:0); NAD; NADH; PA(a-13:0/i-12:0); PG(a-13:0/i-12:0); PGP(a-13:0/i-12:0); Phosphate; Pyrophosphate; Water

Reactions
1. NADH + Dihydroxyacetone phosphate + Hydrogen Ion => NAD + Glycerol 3-phosphate; catalysed by Glycerol-3-phosphate dehydrogenase [NAD(+)], cytoplasmic (GPD1)
2. Anteisotridecanoyl-CoA + Glycerol 3-phosphate => Coenzyme A + LPA(a-13:0/0:0); catalysed by Glycerol-3-phosphate acyltransferase 1, mitochondrial (GPAM)
3. Isododecanoyl-CoA + LPA(a-13:0/0:0) => Coenzyme A + PA(a-13:0/i-12:0); catalysed by 1-acyl-sn-glycerol-3-phosphate acyltransferase epsilon (AGPAT5)
4. PA(a-13:0/i-12:0) + Cytidine triphosphate => CDP-DG(a-13:0/i-12:0) + Pyrophosphate; catalysed by Phosphatidate cytidylyltransferase 2 (CDS2); EC 2.7.7.41
5. CDP-DG(a-13:0/i-12:0) + Glycerol 3-phosphate => Cytidine monophosphate + PGP(a-13:0/i-12:0); catalysed by CDP-diacylglycerol--glycerol-3-phosphate 3-phosphatidyltransferase, mitochondrial (PGS1); EC 2.7.8.5
6. Water + PGP(a-13:0/i-12:0) => PG(a-13:0/i-12:0) + Phosphate; catalysed by Phosphatidylglycerophosphatase and protein-tyrosine phosphatase 1 (PTPMT1)
7. CDP-DG(a-17:0/a-15:0) + PG(a-13:0/i-12:0) => Cytidine monophosphate + CL(a-13:0/i-12:0/a-17:0/a-15:0); catalysed by Cardiolipin synthase (CRLS1)

Linked pathways
Glycolysis via Dihydroxyacetone phosphate

References
PMID 16678169, PMID 21173190, PMID 22409430, PMID 18238778, PMID 16460752, PMID 24549054, PMID 7772607, PMID 14702039, PMID 17974005